Fatty Acid Degradation in Klebsiella oxytoca
Subsystem of 571.376 (emmamglass/ProbioticsAndWomensHealth), a genome-scale metabolic model of Klebsiella oxytoca. It holds 10 reactions and 24 genes.
The model file names no subsystems; reactions are grouped by the subsystem or pathway that their identifiers have in BiGG, VMH, KEGG or MetaCyc, so a group may be only a fragment of its pathway.
Identifiers like reh:H16_B0517 are KEGG genes, often of other species, which seem to stand in for this genome's matching genes.

- 1-Alcohol + NAD ⇌ NADH + H+ + RCHO in the cytosol. primary_alcohol:NAD+ oxidoreductase (EC 1.1.1.1, 1.1.1.71), encoded by reh:H16_B0517 or atn:FM020_07265 or koc:AB185_18845 or hya:HY04AAS1_1631 or rpb:RPB_0946 or reh:H16_B1699 or kox:KOX_19595 or klw:DA718_25910 or koe:A225_0071 or kox:KOX_20090 or vga:BSQ33_17400 or nen:NCHU2750_03280 or trb:HB776_05105.
- cis,cis-3,6-Dodecadienoyl-CoA ⇌ trans,cis-Lauro-2,6-dienoyl-CoA in the cytosol. cis,cis-3,6-Dodecadienoyl-CoA delta3-cis-delta2-trans-isomerase (EC 5.3.3.8), encoded by kpr:KPR_0289 or kll:BJF97_01155.
- FAD + Butyryl-CoA ⇌ Crotonyl-CoA + FADH2 in the cytosol. Butanoyl-CoA:oxygen 2-oxidoreductase (EC 1.3.3.6, 1.3.8.1, 1.3.99.-), encoded by reb:XU06_28790 or azq:G3580_02275 or boz:DBV39_08730 or koe:A225_1052.
- Crotonyl-CoA + H2O ⇌ (S)-3-Hydroxybutyryl-CoA in the cytosol. Probable Enoyl-Coa Hydratase/Isomerase (EC 4.2.1.-, 4.2.1.17, 4.2.1.55), encoded by kpr:KPR_0289 or kox:KOX_19445 or kll:BJF97_01155 or kok:KONIH1_20865 or dex:HWD60_13890.
- (S)-3-Hydroxybutyryl-CoA ⇌ (R)-3-Hydroxybutanoyl-CoA in the cytosol. (S)-3-Hydroxybutanoyl-CoA 3-epimerase (EC 5.1.2.3), encoded by kpr:KPR_0289 or kll:BJF97_01155 or kok:KONIH1_20865.
- NAD + (S)-3-Hydroxybutyryl-CoA ⇌ NADH + H+ + Acetoacetyl-CoA in the cytosol. Long-Chain-3-Hydroxyacyl-Coa Dehydrogenase (EC 1.1.1.211, 1.1.1.35), encoded by kpr:KPR_0289 or kll:BJF97_01155 or kok:KONIH1_20865.
- 2 Acetyl-CoA ⇌ CoA + Acetoacetyl-CoA in the cytosol. Acetyl-Coa C-Acyltransferase, Putative / 3-Ketoacyl-Coa Thiolase, Putative (EC 2.3.1.9), encoded by kox:KOX_01800 or koe:A225_4874.
- FADH2 + (2E)-Dodecenoyl-CoA → FAD + Lauroyl-CoA in the cytosol. Lauroyl-CoA:(acceptor) 2,3-oxidoreductase (EC 1.3.3.6, 1.3.99.-, 1.3.99.13), encoded by reb:XU06_28790 or boz:DBV39_08730 or koe:A225_1052.
- FADH2 + (2E)-Octenoyl-CoA → FAD + Octanoyl-CoA in the cytosol. Octanoyl-CoA:oxygen 2-oxidoreductase (EC 1.3.3.6, 1.3.99.-, 1.3.99.13), encoded by reb:XU06_28790 or boz:DBV39_08730 or koe:A225_1052.
- FADH2 + (2E)-Decenoyl-CoA → FAD + Decanoyl-CoA in the cytosol. Decanoyl-CoA:(acceptor) 2,3-oxidoreductase (EC 1.3.3.6, 1.3.99.-, 1.3.99.13), encoded by reb:XU06_28790 or boz:DBV39_08730 or koe:A225_1052.